Cardiolipin Biosynthesis CL(a-13:0/i-14:0/a-25:0/i-13:0) (SMP0045995, PW046901)

Organism: Homo sapiens
Category: Disease

Description:
Cardiolipin (CL) is an important component of the inner mitochondrial membrane where it constitutes about 20% of the total lipid composition. It is essential for the optimal function of numerous enzymes that are involved in mitochondrial energy metabolism. (Wikipedia) Cardiolipin biosynthesis occurs mainly in the mitochondria, but there also exists an alternative synthesis route for CDP-diacylglycerol that takes place in the endoplasmic reticulum. This second route may supplement this pathway. All membrane-localized enzymes are coloured dark green in the image. First, dihydroxyacetone phosphate (or glycerone phosphate) from glycolysis is used by the cytosolic enzyme glycerol-3-phosphate dehydrogenase [NAD(+)] to synthesize sn-glycerol 3-phosphate. Second, the mitochondrial outer membrane enzyme glycerol-3-phosphate acyltransferase esterifies an acyl-group to the sn-1 position of sn-glycerol 3-phosphate to form 1-acyl-sn-glycerol 3-phosphate (lysophosphatidic acid or LPA). Third, the enzyme 1-acyl-sn-glycerol-3-phosphate acyltransferase converts LPA into phosphatidic acid (PA or 1,2-diacyl-sn-glycerol 3-phosphate) by esterifying an acyl-group to the sn-2 position of the glycerol backbone. PA is then transferred to the inner mitochondrial membrane to continue cardiolipin synthesis. Fourth, magnesium-dependent phosphatidate cytidylyltransferase catalyzes the conversion of PA into CDP-diacylglycerol. Fifth, CDP-diacylglycerol--glycerol-3-phosphate 3-phosphatidyltransferase synthesizes phosphatidylglycerophosphate (PGP). Sixth, phosphatidylglycerophosphatase and protein-tyrosine phosphatase dephosphorylates PGP to form phosphatidylglycerol (PG). Last, cardiolipin synthase catalyzes the synthesis of cardiolipin by transferring a phosphatidyl group from a second CDP-diacylglycerol to PG. It requires a divalent metal cation cofactor. Newly synthesized cardiolipins undergo remodeling, a process carried out by the enzyme tafazzin. A mutated tafazzin gene disrupts this post-synthetic remodeling and causes Barth syndrome (BTHS), an X-linked human disease (PMID: 16973164). BTHS patients seem to lack acyl specificity and consequently, many potential cardiolipin species can exist (PMID: 16226238).

Proteins:
Phosphatidate cytidylyltransferase 2 (CDS2, O95674); Cardiolipin synthase (CRLS1, Q9UJA2); CDP-diacylglycerol--glycerol-3-phosphate 3-phosphatidyltransferase, mitochondrial (PGS1, Q32NB8); Glycerol-3-phosphate acyltransferase 1, mitochondrial (GPAM, Q9HCL2); Glycerol-3-phosphate dehydrogenase [NAD(+)], cytoplasmic (GPD1, P21695); Phosphatidylglycerophosphatase and protein-tyrosine phosphatase 1 (PTPMT1, Q8WUK0); 1-acyl-sn-glycerol-3-phosphate acyltransferase epsilon (AGPAT5, Q9NUQ2)

Metabolites:
Anteisotridecanoyl-CoA; CDP-DG(a-13:0/i-14:0); CDP-DG(a-25:0/i-13:0); CL(a-13:0/i-14:0/a-25:0/i-13:0); Coenzyme A; Cytidine monophosphate; Cytidine triphosphate; Dihydroxyacetone phosphate; Glycerol 3-phosphate; Hydrogen Ion; Isotetradecanoyl-CoA; LPA(a-13:0/0:0); NAD; NADH; PA(a-13:0/i-14:0); PG(a-13:0/i-14:0); PGP(a-13:0/i-14:0); Phosphate; Pyrophosphate; Water

Steps:
1. NADH + Dihydroxyacetone phosphate + Hydrogen Ion => NAD + Glycerol 3-phosphate; catalysed by Glycerol-3-phosphate dehydrogenase [NAD(+)], cytoplasmic (GPD1)
2. Anteisotridecanoyl-CoA + Glycerol 3-phosphate => Coenzyme A + LPA(a-13:0/0:0); catalysed by Glycerol-3-phosphate acyltransferase 1, mitochondrial (GPAM)
3. LPA(a-13:0/0:0) + Isotetradecanoyl-CoA => Coenzyme A + PA(a-13:0/i-14:0); catalysed by 1-acyl-sn-glycerol-3-phosphate acyltransferase epsilon (AGPAT5)
4. Cytidine triphosphate + PA(a-13:0/i-14:0) => CDP-DG(a-13:0/i-14:0) + Pyrophosphate; catalysed by Phosphatidate cytidylyltransferase 2 (CDS2); EC 2.7.7.41
5. CDP-DG(a-13:0/i-14:0) + Glycerol 3-phosphate => Cytidine monophosphate + PGP(a-13:0/i-14:0); catalysed by CDP-diacylglycerol--glycerol-3-phosphate 3-phosphatidyltransferase, mitochondrial (PGS1); EC 2.7.8.5
6. Water + PGP(a-13:0/i-14:0) => PG(a-13:0/i-14:0) + Phosphate; catalysed by Phosphatidylglycerophosphatase and protein-tyrosine phosphatase 1 (PTPMT1)
7. CDP-DG(a-25:0/i-13:0) + PG(a-13:0/i-14:0) => Cytidine monophosphate + CL(a-13:0/i-14:0/a-25:0/i-13:0); catalysed by Cardiolipin synthase (CRLS1)

Linked pathways:
Glycolysis via Dihydroxyacetone phosphate

References:
PMID 16678169, PMID 21173190, PMID 22409430, PMID 18238778, PMID 16460752, PMID 24549054, PMID 7772607, PMID 14702039, PMID 17974005